MD3_refined (SystemsBioinformatics/pub-data): MetaDraft reactions usr-iJB785
Organism: Lactiplantibacillus plantarum WCFS1
14 reactions and 16 genes.

1. Phosphoketolase (fructose-6-phosphate utilizing)
   D-Fructose 6-phosphate + Phosphate -> Acetyl phosphate + D-Erythrose 4-phosphate + H2O  (cytosol)
   Genes: lp_2659

2. Querine tRNA-ribosyltransferase
   7-aminomethyl-7-deazaguanine -> 7-aminomethyl-7-deazaguaninyl tRNA  (cytosol)
   Genes: lp_2282

3. S-adenosylmethionine:tRNA ribosyltransferase-isomerase
   S-Adenosyl-L-methionine + 7-aminomethyl-7-deazaguaninyl tRNA -> Adenine + Epoxyquenosine34 tRNA + H+ + L-Methionine  (cytosol)
   Genes: lp_2285

4. Lipoate synthase
   2 S-Adenosyl-L-methionine + 2 L-Cysteine + 2 Reduced ferredoxin + Octanoate (protein bound) -> 2 L-Alanine + 2 5'-Deoxyadenosine + 2 Oxidized ferredoxin + Lipoate (protein bound) + 2 L-Methionine  (cytosol)
   Genes: lp_2326

5. Inner core lipid A transport (periplasm)
   ATP [cytosol] + H2O [cytosol] + Inner core oligosaccharide lipid A (Synechococcus elongatus 7942) [cytosol] -> ADP [cytosol] + H+ [cytosol] + Inner core oligosaccharide lipid A (Synechococcus elongatus 7942) [periplasm] + Phosphate [cytosol]
   Genes: lp_3647

6. Sepiapterin reductase, EC 1.1.1.153
   6-Pyruvoyl-5,6,7,8-tetrahydropterin + 2 H+ + 2 NADPH -> 2 NADP+ + Tetrahydrobiopterin  (cytosol)
   Genes: lp_2826

7. Geranylgeranyl-diphosphate geranylgeranyl-diphosphate geranylgeranyltransferase, EC 2.5.1.32, 2.5.1.99
   2 Geranylgeranyl diphosphate -> Diphosphate + Prephytoene diphosphate  (cytosol)
   Genes: lp_3263

8. Prephytoene diphosphate geranylgeranyl-diphosphategeranylgeranyltransferase
   Prephytoene diphosphate -> All-trans-Phytoene + Diphosphate  (cytosol)
   Genes: lp_3263

9. Biomass: DNA
   0.7237 DATP + 0.89986 DCTP + 0.89986 DGTP + 0.7237 DTTP -> DNA component of biomass + 3.24711 Diphosphate  (cytosol)
   Genes: lp_1899 and lp_2128 and lp_0002 and lp_0698 and lp_1508

10. Phosphoketolase (xylulose-5-phosphate utilizing)
   Phosphate + D-Xylulose 5-phosphate -> Acetyl phosphate + Glyceraldehyde 3-phosphate + H2O  (cytosol)
   Genes: lp_2659

11. Glycine oxidase (ThiO)
   Glycine + O2 -> Hydrogen peroxide + Iminoglycine  (cytosol)
   Genes: lp_1776

12. Glycine oxidase
   H2O + Iminoglycine -> Glyoxylate + Ammonium  (cytosol)
   Genes: lp_1776

13. Cysteine desulfurase
   L-Cysteine + Thiamine biosynthesis intermediate 2 -> L-Alanine + H+ + IscS with bound sulfur  (cytosol)
   Genes: lp_2326

14. Biotin synthase
   S-Adenosyl-L-methionine + L-Cysteine + Dethiobiotin -> L-Alanine + Biotin + 5'-Deoxyadenosine + H+ + L-Methionine  (cytosol)
   Genes: lp_1470 and lp_1472 and lp_1468